BiGG (Jingyi-Cai/OptME): Secondary transporters
Organism: an organism or community that the file does not name
14 reactions.
The model file names no subsystems; reactions are grouped by the subsystem or pathway that their identifiers have in BiGG, VMH, KEGG or MetaCyc, so a group may be only a fragment of its pathway.

1. CAt6
   Calcium [cytosol] + Sodium [extracellular space] ⇌ Calcium [extracellular space] + Sodium [cytosol]

2. Major Facilitator(MFS) TCDB:2.A.18.6.3
   L-Aspartate [extracellular space] + Sodium [extracellular space] → L-Aspartate [cytosol] + Sodium [cytosol]

3. Major Facilitator(MFS) TCDB:2.A.1.14.6
   Sodium [extracellular space] + Phosphate [extracellular space] → Sodium [cytosol] + Phosphate [cytosol]

4. HMR 3951
   Sodium [cytosol] + Sulfite [cytosol] ⇌ Sodium [extracellular space] + Sulfite [extracellular space]

5. GLCAt2
   Alpha D-glucose [extracellular space] + H+ [extracellular space] → Alpha D-glucose [cytosol] + H+ [cytosol]

6. CELBt2
   Cellobiose [extracellular space] + H+ [extracellular space] → Cellobiose [cytosol] + H+ [cytosol]

7. NAt6
   H+ [extracellular space] + Sodium [extracellular space] → H+ [cytosol] + Sodium [cytosol]

8. 2-dehydro-3-deoxy-D-gluconate transport via proton symport, reversible
   2-Dehydro-3-deoxy-D-gluconate [extracellular space] + H+ [extracellular space] ⇌ 2-Dehydro-3-deoxy-D-gluconate [cytosol] + H+ [cytosol]

9. Chorismate transport inout via proton symport
   Chorismate [extracellular space] + H+ [extracellular space] ⇌ Chorismate [cytosol] + H+ [cytosol]

10. D sorbitol transport in via proton symport
   H+ [extracellular space] + D-Sorbitol [extracellular space] → H+ [cytosol] + D-Sorbitol [cytosol]

11. MALt3r
   H+ [cytosol] + L-Malate [extracellular space] → H+ [extracellular space] + L-Malate [cytosol]

12. ABG4t2
   4-aminobenzoate-glutamate [extracellular space] + H+ [extracellular space] → 4-aminobenzoate-glutamate [cytosol] + H+ [cytosol]

13. GALt2_3
   Beta D-Galactose [extracellular space] + H+ [extracellular space] → Beta D-Galactose [cytosol] + H+ [cytosol]

14. XANt3
   Uracil [extracellular space] + Xanthine [extracellular space] → Uracil [cytosol] + Xanthine [cytosol]